Path2Models BMID000000140354: Starch and sucrose metabolism
Organism: Streptomyces cattleya (strain ATCC 35852 / DSM 46488 / JCM 4925 / NBRC 14057 / NRRL 8057)
28 reactions and 47 genes.
The model assigns no subsystems; reactions are grouped by the KEGG pathway of their KEGG reaction, so a group may be only a fragment of its pathway. Arrows are two-way because the pipeline did not curate directions.

1. alpha-D-Glucose 6-phosphate ketol-isomerase (MNXR35757_i), EC 5.3.1.9
   beta-D-fructofuranose 6-phosphate(2-) <-> alpha-D-glucose 6-phosphate(2-)  (intracellular)
   Genes: SCAT_2330 or MetaCyc_GJCM_2343_MONOMER

2. ATP:alpha-D-glucose 6-phosphotransferase (MNXR14890_i), EC 2.7.1.1, 2.7.1.2
   H(+) + alpha-D-glucose 6-phosphate(2-) + ADP <-> ATP + alpha-D-glucose  (intracellular)
   Genes: SCAT_0810 or SCAT_1254 or SCAT_2456 or SCAT_4805 or SCAT_p1409 or SCAT_3920

3. sucrose alpha-glucohydrolase (MNXR11052_i), EC 3.2.1.20, 3.2.1.21, 3.2.1.22, 3.2.1.26, 3.2.1.48
   sucrose + H2O <-> beta-D-fructofuranose + alpha-D-glucose  (intracellular)
   Genes: SCAT_0730 or SCAT_1338 or SCAT_p1022 or SCAT_p1534

4. D-Glucoside glucohydrolase (MNXR59493_i), EC 3.2.1.21
   H2O + D-glucoside <-> a primary alcohol + alpha-D-glucose  (intracellular)
   Genes: SCAT_0067 or SCAT_0098

5. maltose glucohydrolase (MNXR14508_i), EC 3.2.1.20
   maltose + H2O <-> 2 alpha-D-glucose  (intracellular)
   Genes: SCAT_0730 or SCAT_1338 or SCAT_p1022 or SCAT_p1534 or SCAT_1759

6. alpha-D-Glucose 6-phosphate phosphohydrolase (MNXR14892_i), EC 3.1.3.9
   H2O + alpha-D-glucose 6-phosphate(2-) <-> phosphate + alpha-D-glucose  (intracellular)
   Genes: SCAT_0810 or SCAT_1254 or SCAT_2456 or SCAT_3920 or SCAT_4805 or SCAT_p1409

7. ATP:D-fructose 6-phosphotransferase (MNXR35952_i), EC 2.7.1.1, 2.7.1.4
   H(+) + ADP + beta-D-fructofuranose 6-phosphate(2-) <-> beta-D-fructofuranose + ATP  (intracellular)
   Genes: SCAT_2582 or SCAT_p1190 or MetaCyc_GJCM_2596_MONOMER

8. UDPglucose:D-glucose-6-phosphate 1-alpha-D-glucosyltransferase (MNXR59394_i), EC 2.4.1.15
   H(+) + UDP + alpha,alpha-trehalose 6-phosphate(2-) <-> alpha-D-glucose 6-phosphate(2-) + UDP-D-glucose(2-)  (intracellular)
   Genes: SCAT_2452 or MetaCyc_GJCM_2465_MONOMER

9. alpha-D-Glucose 1-phosphate 1,6-phosphomutase (MNXR34277_i), EC 5.4.2.10, 5.4.2.2, 5.4.2.5, 5.4.2.6, 5.4.2.8
   alpha-D-glucose 6-phosphate(2-) <-> alpha-D-glucose 1-phosphate(2-)  (intracellular)
   Genes: MetaCyc_GJCM_3841_MONOMER

10. UTP:alpha-D-glucose-1-phosphate uridylyltransferase (MNXR37123_i), EC 2.7.7.9
   H(+) + diphosphate(3-) + UDP-D-glucose(2-) <-> H(+) + UTP (3-) + alpha-D-glucose 1-phosphate(2-)  (intracellular)
   Genes: SCAT_2195 or MetaCyc_GJCM_2206_MONOMER or MetaCyc_GJCM_5844_MONOMER

11. 1,4-alpha-D-Glucan:orthophosphate alpha-D-glucosyltransferase (MNXR59323_i), EC 2.4.1.1
   linear maltodextrin + alpha-D-glucose 1-phosphate(2-) <-> starch + phosphate  (intracellular)
   Genes: SCAT_4256

12. 1,4-alpha-D-Glucan:1,4-alpha-D-glucan 6-alpha-D-(1,4-alpha-D-glucano)-transferase (MNXR59322_i), EC 2.4.1.18
   linear maltodextrin <-> starch  (intracellular)
   Genes: SCAT_4252

13. 1,4-alpha-D-Glucan glucanohydrolase (MNXR14946_i), EC 3.2.1.1
   starch <-> starch + H2O  (intracellular)
   Genes: SCAT_0273 or SCAT_4254

14. R09995 (MNXR61295_i)
   alpha,alpha-trehalose <-> starch  (intracellular)
   Genes: SCAT_4262 or SCAT_4710 or SCAT_4715 or SCAT_4716 or SCAT_p1240

15. CTP:alpha-D-glucose-1-phosphate cytidylyltransferase (MNXR33817_i), EC 2.7.7.33
   H(+) + diphosphate(3-) + CDP-D-glucose(2-) <-> H(+) + CTP(3-) + alpha-D-glucose 1-phosphate(2-)  (intracellular)

16. UDP-glucose:NAD+ 6-oxidoreductase (MNXR24865_i), EC 1.1.1.22
   H2O + UDP-D-glucose(2-) + 2 NAD(+) <-> 3 H(+) + 2 NADH(2-) + UDP-alpha-D-glucuronate(3-)  (intracellular)
   Genes: SCAT_2067 or MetaCyc_GJCM_7338_MONOMER or MetaCyc_GJCM_2075_MONOMER or MetaCyc_GJCM_3698_MONOMER

17. Trehalose-6-phosphate phosphohydrolase (MNXR5121_i), EC 3.1.3.12
   H2O + alpha,alpha-trehalose 6-phosphate(2-) <-> alpha,alpha-trehalose + phosphate  (intracellular)
   Genes: SCAT_2453 or MetaCyc_GJCM_2466_MONOMER

18. R02780 (MNXR15148_i), EC 2.7.1.69
   2 H(+) + alpha,alpha-trehalose 6-phosphate(2-) + Protein histidine <-> alpha,alpha-trehalose + Protein N(pi)-phospho-L-histidine  (intracellular)
   Genes: SCAT_0724

19. Protein-N(pai)-phosphohistidine:sugar N(pai)-phosphotransferase (MNXR15560_i), EC 2.7.1.69
   2 H(+) + maltose 6'-phosphate(2-) + Protein histidine <-> maltose + Protein N(pi)-phospho-L-histidine  (intracellular)
   Genes: SCAT_0724

20. 1,4-alpha-D-Glucan:1,4-alpha-D-glucan 4-alpha-D-glycosyltransferase (MNXR59801_i), EC 2.4.1.25
   maltose <-> D-glucopyranose + linear maltodextrin  (intracellular)
   Genes: SCAT_1759 or SCAT_0730 or SCAT_1338 or SCAT_p1022 or SCAT_p1534

21. alpha-maltose 1-phosphate:(1->4)-alpha-D-glucan 4-alpha-D-maltosyltransferase (MNXR61294_i), EC 2.4.99.16
   linear maltodextrin + phosphate <-> alpha-maltose 1-phosphate + linear maltodextrin  (intracellular)
   Genes: SCAT_4255

22. ATP:alpha-maltose 1-phosphotransferase (MNXR19128_i), EC 2.7.1.175
   H(+) + alpha-maltose 1-phosphate + ADP <-> maltose + ATP  (intracellular)
   Genes: SCAT_0080 or SCAT_4253

23. Maltose alpha-D-glucosylmutase (MNXR3648_i), EC 5.4.99.16, 5.4.99.6
   alpha,alpha-trehalose <-> maltose  (intracellular)
   Genes: SCAT_4254

24. ADP-glucose: D-glucose 1-alpha-D-glucosyltransferase (MNXR8749_i), EC 2.4.1.245
   H(+) + alpha,alpha-trehalose + ADP <-> D-glucopyranose + ADP-D-glucose  (intracellular)
   Genes: MetaCyc_GJCM_81_MONOMER or MetaCyc_GJCM_4290_MONOMER

25. beta-D-Glucose 1-phosphate 1,6-phosphomutase (MNXR6562_i), EC 5.4.2.6
   beta-D-glucose 1-phosphate(2-) <-> beta-D-glucose 6-phosphate(2-)  (intracellular)

26. 1,4-beta-D-Glucan glucohydrolase (MNXR35780_i), EC 3.2.1.21
   H2O + Cellulose <-> beta-D-glucose + Cellulose  (intracellular)
   Genes: SCAT_0067 or SCAT_0098

27. cellobiose glucohydrolase (MNXR14507_i), EC 3.2.1.21
   H2O + cellobiose <-> 2 beta-D-glucose  (intracellular)
   Genes: SCAT_0067 or SCAT_0098

28. 1,4-(1,3;1,4)-beta-D-Glucan 4-glucanohydrolase (MNXR35779_i), EC 3.2.1.4, 3.2.1.91
   H2O + Cellulose <-> cellobiose + Cellulose  (intracellular)
   Genes: SCAT_0255 or SCAT_1903